Alanine, aspartate and glutamate metabolism in Weissella thailandensis
Subsystem of 1631871.0 (lanl/friendlyNets), a genome-scale metabolic model of Weissella thailandensis. It holds 13 reactions and 18 genes.
The model file names no subsystems; reactions are grouped by the subsystem or pathway that their identifiers have in BiGG, VMH, KEGG or MetaCyc, so a group may be only a fragment of its pathway.

- 4-Oxobutanoate + H2O + NAD -> NADH + Succinate + 2 H+ in the cytosol. Succinate-semialdehyde:NAD+ oxidoreductase (EC 1.2.1.16, 1.2.1.24), encoded by WP_075268929.1 or WP_075270462.1 or WP_075269563.1.
- H2O + 2 ATP + CO2 + NH3 -> Carbamoylphosphate + 2 ADP + Phosphate + 3 H+ in the cytosol. Carbon-dioxide:ammonia ligase (ADP-forming,carbamate-phosphorylating) (EC 6.3.4.16, 6.3.4.16-), encoded by WP_075269005.1.
- L-Argininosuccinate <-> L-Arginine + Fumarate in the cytosol. 2-(Nomega-L-arginino)succinate arginine-lyase (fumarate-forming) (EC 4.3.2.1), encoded by WP_075269052.1.
- NH3 + Fumarate -> L-Aspartate in the cytosol. L-Aspartate ammonia-lyase (EC 3.5.1.38, 4.3.1.1), no gene assigned.
- L-Aspartate <-> D-Aspartate in the cytosol. aspartate racemase (EC 5.1.1.13), encoded by WP_075269267.1.
- 2-Oxoglutarate + L-Aspartate <-> L-Glutamate + Oxaloacetate in the cytosol. L-Aspartate:2-oxoglutarate aminotransferase (EC 2.6.1.1), encoded by WP_075269341.1 or WP_075270522.1 or WP_075270536.1.
- L-Glutamine + D-fructose-6-phosphate <-> L-Glutamate + D-Glucosamine phosphate in the cytosol. L-glutamine:D-fructose-6-phosphate isomerase (deaminating) (EC 2.6.1.16), encoded by WP_075269485.1.
- ATP + NH3 + L-Glutamate -> ADP + Phosphate + L-Glutamine + H+ in the cytosol. L-Glutamate:ammonia ligase (ADP-forming) (EC 6.3.1.2), encoded by WP_075270169.1.
- H2O + L-Glutamine -> NH3 + L-Glutamate in the cytosol. L-Glutamine amidohydrolase (EC 3.5.1.2, 3.5.1.38, 6.3.5.4), encoded by WP_075269303.1 or WP_075270282.1 or WP_075270283.1 or WP_075269302.1.
- H2O + NADP + L-Glutamate <-> NADPH + NH3 + 2-Oxoglutarate + H+ in the cytosol. L-Glutamate:NADP+ oxidoreductase (deaminating) (EC 1.4.1.3, 1.4.1.4), encoded by WP_075268894.1.
- H2O + ATP + L-Aspartate + L-Glutamine -> PPi + AMP + L-Glutamate + 2 H+ + L-Asparagine in the cytosol. L-aspartate:L-glutamine amido-ligase (AMP-forming) (EC 6.3.5.4), no gene assigned.
- L-Asparagine + H2O -> NH3 + L-Aspartate in the cytosol. L-Asparagine amidohydrolase (EC 3.5.1.1, 3.5.1.38), encoded by WP_075270435.1.
- Citrulline + ATP + L-Aspartate -> PPi + AMP + 2 H+ + L-Argininosuccinate in the cytosol. L-Citrulline:L-aspartate ligase (AMP-forming) (EC 6.3.4.5), encoded by WP_075269051.1.